RECON1 (zakandrewking/Theseus): Glycolysis/Gluconeogenesis
Organism: Homo sapiens
31 reactions and 80 genes.

reaction | equation | compartment | EC | gene rule | PMID
ALCD2if: alcohol dehydrogenase, forward rxn (ethanol -> acetaldehyde) | Ethanol + Nicotinamide adenine dinucleotide -> Acetaldehyde + H+ + Nicotinamide adenine dinucleotide - reduced | cytosol | - | ADH1A or ADH1B or ADH1C or (ADH1A and ADH1B) or ADH1C or (ADH1A and ADH1C) or (ADH1B and ADH1C) or ADH4 or ADH5 or ADH6 or ADH7 or ADHFE1 or PTGR3 or PTGR3 | -
ALDD2x: aldehyde dehydrogenase (acetaldehyde, NAD) | Acetaldehyde + H2O + Nicotinamide adenine dinucleotide -> Acetate + 2 H+ + Nicotinamide adenine dinucleotide - reduced | cytosol | 1.2.1.3, 1.2.1.5 | ALDH1A1 or ALDH1A2 or ALDH1A2 or ALDH1A2 or ALDH1A3 or ALDH3A1 or ALDH3A2 or ALDH3B1 or ALDH3B2 or ALDH9A1 or ALDH7A1 | -
ACS: acetyl-CoA synthetase | Acetate + ATP + Coenzyme A -> Acetyl-CoA + AMP + Diphosphate | cytosol | 6.2.1.1 | AACS or ACSS2 or ACSS2 | -
ALDD2y: aldehyde dehydrogenase (acetaldehyde, NADP) | Acetaldehyde + H2O + Nicotinamide adenine dinucleotide phosphate -> Acetate + 2 H+ + Nicotinamide adenine dinucleotide phosphate - reduced | cytosol | 1.2.1.-, 1.2.1.4, 1.2.1.5 | ALDH1A2 or ALDH1A2 or ALDH1A2 or ALDH3A1 or ALDH3A2 or ALDH3B1 or ALDH3B2 or ALDH9A1 | -
ALCD2yf: alcohol dehydrogenase (ethanol, NADP), forward reaction | Ethanol + Nicotinamide adenine dinucleotide phosphate -> Acetaldehyde + H+ + Nicotinamide adenine dinucleotide phosphate - reduced | cytosol | - | AKR1A1 or AKR1A1 | -
ALDD2xm: aldehyde dehydrogenase (acetylaldehyde, NAD), mitochondrial | Acetaldehyde + H2O + Nicotinamide adenine dinucleotide -> Acetate + 2 H+ + Nicotinamide adenine dinucleotide - reduced | mitochondrion | 1.2.1.3, 1.2.1.5 | ALDH1B1 or ALDH2 | -
ACSm: acetyl-CoA synthetase | Acetate + ATP + Coenzyme A -> Acetyl-CoA + AMP + Diphosphate | mitochondrion | 6.2.1.1 | ACSS1 | -
CAT2p: catalase A, peroxisomal (ethanol) | Ethanol + Hydrogen peroxide -> Acetaldehyde + 2 H2O | peroxisome | 1.11.1.6 | CAT | -
ENO: enolase | D-Glycerate 2-phosphate <-> H2O + Phosphoenolpyruvate | cytosol | 4.2.1.11 | ENO3 or ENO3 or 26237.1 or ENO1 or ENO2 | -
PYK: pyruvate kinase | ADP + H+ + Phosphoenolpyruvate -> ATP + Pyruvate | cytosol | 2.7.1.40 | PKLR or PKLR or PKM or PKM or PKM or TMEM54 | -
LDH_L: L-lactate dehydrogenase | L-Lactate + Nicotinamide adenine dinucleotide <-> H+ + Nicotinamide adenine dinucleotide - reduced + Pyruvate | cytosol | 1.1.1.27 | LDHA or LDHB or LDHC or LDHC or LDHAL6B or LDHAL6A or UEVLD or (LDHA and LDHB) | -
ETOHMO: ethanol monooxygenase | Ethanol + H+ + Nicotinamide adenine dinucleotide phosphate - reduced + O2 -> Acetaldehyde + 2 H2O + Nicotinamide adenine dinucleotide phosphate | cytosol | - | CYP2E1 | -
G3PD2m: glycerol-3-phosphate dehydrogenase (FAD), mitochondrial | Glycerol 3-phosphate [cytosol] + Flavin adenine dinucleotide oxidized [mitochondrion] -> Dihydroxyacetone phosphate [cytosol] + Flavin adenine dinucleotide reduced [mitochondrion] | several | 1.1.99.5 | GPD2 | -
FBA: fructose-bisphosphate aldolase | D-Fructose 1,6-bisphosphate <-> Dihydroxyacetone phosphate + Glyceraldehyde 3-phosphate | cytosol | 4.1.2.13 | ALDOA or ALDOC or ALDOA or ALDOA or ALDOB | -
TPI: triose-phosphate isomerase | Dihydroxyacetone phosphate <-> Glyceraldehyde 3-phosphate | cytosol | 5.3.1.1 | TPI1 or TPI1P2 | -
GAPD: glyceraldehyde-3-phosphate dehydrogenase | Glyceraldehyde 3-phosphate + Nicotinamide adenine dinucleotide + Phosphate <-> 3-Phospho-D-glyceroyl phosphate + H+ + Nicotinamide adenine dinucleotide - reduced | cytosol | 1.2.1.12, 1.2.1.59 | GAPDH or GAPDHS | -
ACYP: acylphosphatase | 3-Phospho-D-glyceroyl phosphate + H2O -> 3-Phospho-D-glycerate + H+ + Phosphate | cytosol | 3.6.1.7 | ACYP2 or ACYP1 or ACYP1 or RWDD2A | -
PGK: phosphoglycerate kinase | 3-Phospho-D-glycerate + ATP <-> 3-Phospho-D-glyceroyl phosphate + ADP | cytosol | 2.7.2.3 | PGK1 or PGK2 or MIA3 | -
DPGM: Diphosphoglyceromutase | 3-Phospho-D-glyceroyl phosphate <-> 2,3-Disphospho-D-glycerate + H+ | cytosol | 5.4.2.4 | PGAM1 or PGAM2 or PGAM2 or BPGM or BPGM | -
DPGase: Diphosphoglycerate phosphatase | 2,3-Disphospho-D-glycerate + H2O -> 3-Phospho-D-glycerate + Phosphate | cytosol | - | PGAM1 or PGAM2 or PGAM2 or BPGM or BPGM | -
PGM: phosphoglycerate mutase | D-Glycerate 2-phosphate <-> 3-Phospho-D-glycerate | cytosol | 5.4.2.1, 5.4.2.11, 5.4.2.12 | PGAM1 or PGAM2 or PGAM2 or BPGM or BPGM | -
HEX1: hexokinase (D-glucose:ATP) | ATP + D-Glucose -> ADP + D-Glucose 6-phosphate + H+ | cytosol | 2.7.1.1, 2.7.1.2 | GCK or GCK or GCK or HK1 or HK1 or HK1 or HK1 or HK1 or HK2 or HK3 or HKDC1 | -
PGI: glucose-6-phosphate isomerase | D-Glucose 6-phosphate <-> D-Fructose 6-phosphate | cytosol | 5.3.1.9 | GPI | -
PFK: phosphofructokinase | ATP + D-Fructose 6-phosphate -> ADP + D-Fructose 1,6-bisphosphate + H+ | cytosol | 2.7.1.11 | PFKL or PFKM or PFKL or (PFKL and PFKM) or (PFKL and PFKM) or PFKP or (PFKL and PFKP) or (PFKL and PFKP) or (PFKM and PFKP) | -
FBP: fructose-bisphosphatase | D-Fructose 1,6-bisphosphate + H2O -> D-Fructose 6-phosphate + Phosphate | cytosol | 3.1.3.11 | FBP1 or FBP2 | -
PGMT: phosphoglucomutase | D-Glucose 1-phosphate <-> D-Glucose 6-phosphate | cytosol | 5.4.2.2, 5.4.2.5, 5.4.2.8 | PGM1 or PGM2 | -
PDHm: pyruvate dehydrogenase | Coenzyme A + Nicotinamide adenine dinucleotide + Pyruvate -> Acetyl-CoA + CO2 + Nicotinamide adenine dinucleotide - reduced | mitochondrion | 1.2.1, 1.2.1.51, 1.2.4.1 | (DLAT and (DLD and PDHX) and (PDHA2 and PDHB)) or (DLAT and (DLD and PDHX) and (PDHA1 and PDHB)) | -
PEPCK: Phosphoenolpyruvate carboxykinase (GTP) | GTP + Oxaloacetate -> CO2 + GDP + Phosphoenolpyruvate | cytosol | - | PCK1 | -
PEPCKm: Phosphoenolpyruvate carboxykinase (GTP) | GTP + Oxaloacetate -> CO2 + GDP + Phosphoenolpyruvate | mitochondrion | 4.1.1.32 | PCK2 | -
CBPPer: Carbamoyl phosphate phosphotransferase, endoplasmic reticulum | Carbamoyl phosphate + D-Glucose + H+ -> CO2 + D-Glucose 6-phosphate + Ammonium | endoplasmic reticulum | - | G6PC1 or G6PC3 or G6PC2 | -
G6PPer: glucose-6-phosphate phosphatase, edoplasmic reticular | D-Glucose 6-phosphate + H2O -> D-Glucose + Phosphate | endoplasmic reticulum | 3.1.3.58, 3.1.3.9 | G6PC2 or G6PC3 or G6PC1 | -